Shewanella_oneidensis_MR-1_SEED_model (yw595/SEED): Sialic Acid Metabolism
Organism: Shewanella oneidensis
5 reactions and 4 genes.

- Acetyl-CoA + D-Glucosamine1-phosphate -> CoA + H+ + N-Acetyl-D-glucosamine1-phosphate in the cytosol. Acetyl-CoA:D-glucosamine-1-phosphate N-acetyltransferase (EC 2.3.1.4), encoded by peg.4310.
- UTP + N-Acetyl-D-glucosamine1-phosphate <-> PPi + UDP-N-acetylglucosamine in the cytosol. UTP:N-acetyl-alpha-D-glucosamine-1-phosphate uridylyltransferase (EC 2.7.7.23), encoded by peg.4310.
- H2O + Phosphoenolpyruvate + N-Acetyl-D-mannosamine -> Phosphate + H+ + Neu5Ac in the cytosol. N-Acetylneuraminate pyruvate-lyase (pyruvate-phosphorylating) (EC 2.5.1.56), encoded by peg.2978.
- CTP + Neu5Ac -> PPi + CMP-N-acetylneuraminate in the cytosol. CTP:N-acylneuraminate cytidylyltransferase (EC 2.7.7.43), encoded by peg.2986.
- D-Glucosamine1-phosphate <-> D-Glucosamine phosphate in the cytosol. D-Glucosamine 1-phosphate 1,6-phosphomutase (EC 5.4.2.2), encoded by peg.1114.

Genes: peg.4310, peg.2978, peg.1114, peg.2986